inulin degradation in an organism or community that the file does not name
Subsystem of Fischerella-sp-NIES-3754 (paromita98/RECONSTRUCTION-OF-GENOME-SCALE-METABOLIC-MODEL), a genome-scale metabolic model of an organism or community that the file does not name. It holds 5 reactions and 1 gene.

1. Raffinose fructohydrolase (rxn01737_c0), EC 3.2.1.26
   H2O + Melitose => D-Fructose + Melibiose  (cytosol)
   Genes: NZ_AP017305_1_5611647_5610358

2. Stachyose fructohydrolase (rxn02597_c0), EC 3.2.1.26
   H2O + Stachyose => D-Fructose + Manninotriose  (cytosol)
   Genes: NZ_AP017305_1_5611647_5610358

3. Sucrose 6-phosphate fructohydrolase (rxn02760_c0), EC 3.2.1.26
   H2O + 6-Phosphosucrose => D-glucose-6-phosphate + D-Fructose  (cytosol)
   Genes: NZ_AP017305_1_5611647_5610358

4. sucrose alpha-glucohydrolase (rxn15069_c0), EC 3.2.1.26, 3.2.1.48
   H2O + Sucrose => ALPHA-D-GLUCOSE + FRUCTOSE  (cytosol)
   Genes: NZ_AP017305_1_5611647_5610358

5. R06102 (rxn15584_c0), EC 3.2.1.26
   H2O + 6-Phosphosucrose => FRUCTOSE + 6-O-phosphonato-alpha-D-glucopyranose  (cytosol)
   Genes: NZ_AP017305_1_5611647_5610358